One subsystem of iRC1080_updated (Total-RD/BioModTool), a genome-scale metabolic model of an organism or community that the file does not name: 16 reactions and 13 genes.

- Folate + H+ + NADPH -> 7,8-Dihydrofolate + NADP+ in the cytosol. Folate reductase (EC 1.5.1.3), encoded by CRv4_Au5.s17.g7362.t1.
- 7,8-Dihydrofolate + H+ + NADH -> NAD+ + 5,6,7,8-Tetrahydrofolate in the cytosol. Dihydrofolate reductase (NAD+) (EC 1.5.1.3), encoded by CRv4_Au5.s17.g7362.t1.
- 7,8-Dihydrofolate + H+ + NADPH -> NADP+ + 5,6,7,8-Tetrahydrofolate in the cytosol. Dihydrofolate reductase (NADP+), encoded by CRv4_Au5.s17.g7362.t1.
- dUMP + 5,10-Methylenetetrahydrofolate <-> 7,8-Dihydrofolate + dTMP in the cytosol. 5,10-Methylenetetrahydrofolate:dUMP C-methyltransferase, encoded by CRv4_Au5.s17.g7362.t1.
- 5,10-Methenyltetrahydrofolate + Ammonium -> 5-Formiminotetrahydrofolate + 3 H+ in the cytosol. 5-Formiminotetrahydrofolate ammonia-lyase (cyclizing) (EC 4.3.1.4), encoded by CRv4_Au5.s6.g12736.t1.
- 5-Formyltetrahydrofolate + ATP + H+ -> ADP + 5,10-Methenyltetrahydrofolate + Phosphate in the mitochondria. 5-Formyltetrahydrofolate cyclo-ligase (ADP-forming) (EC 6.3.3.2), encoded by CRv4_Au5.s2.g9220.t1.
- 10-Formyltetrahydrofolate + H2O + NADP+ -> CO2 + H+ + NADPH + 5,6,7,8-Tetrahydrofolate in the cytosol. 10-formyltetrahydrofolate:NADP+ oxidoreductase, encoded by CRv4_Au5.s12.g3076.t1.
- 5-Formyltetrahydrofolate + 2 H+ -> H2O + 5,10-Methenyltetrahydrofolate in the mitochondria. 5,10-Methenyltetrahydrofolate aminomethyltransferase (EC 2.1.2.10), encoded by (CRv4_Au5.s10.g816.t1 and CRv4_Au5.s12.g4121.t1) or (CRv4_Au5.s10.g816.t1 and CRv4_Au5.s3.g11019.t1).
- N2-Formyl-N1-(5-phospho-D-ribosyl)glycinamide + 3 H+ + 5,6,7,8-Tetrahydrofolate -> N1-(5-Phospho-D-ribosyl)glycinamide + H2O + 5,10-Methenyltetrahydrofolate in the chloroplast. N2-Formyl-N1-(5-phospho-D-ribosyl)glycinamide formyltransferase, chloroplast (EC 2.1.2.2), encoded by CRv4_Au5.s12.g4077.t1 or CRv4_Au5.s31.g11379.t1.
- 10-Formyltetrahydrofolate + N1-(5-Phospho-D-ribosyl)glycinamide <-> N2-Formyl-N1-(5-phospho-D-ribosyl)glycinamide + H+ + 5,6,7,8-Tetrahydrofolate in the chloroplast. 10-Formyltetrahydrofolate:5'-phosphoribosylglycinamide formyltransferase, chloroplast (EC 2.1.2.2), encoded by CRv4_Au5.s12.g4077.t1 or CRv4_Au5.s31.g11379.t1.
- N2-Formyl-N1-(5-phospho-D-ribosyl)glycinamide + 3 H+ + 5,6,7,8-Tetrahydrofolate -> N1-(5-Phospho-D-ribosyl)glycinamide + H2O + 5,10-Methenyltetrahydrofolate in the mitochondria. N2-Formyl-N1-(5-phospho-D-ribosyl)glycinamide formyltransferase, mitochondria (EC 2.1.2.2), encoded by CRv4_Au5.s12.g4077.t1 or CRv4_Au5.s7.g13810.t1.
- 10-Formyltetrahydrofolate + N1-(5-Phospho-D-ribosyl)glycinamide <-> N2-Formyl-N1-(5-phospho-D-ribosyl)glycinamide + H+ + 5,6,7,8-Tetrahydrofolate in the mitochondria. 10-Formyltetrahydrofolate:5'-phosphoribosylglycinamide formyltransferase, mitochondria (EC 2.1.2.2), encoded by CRv4_Au5.s12.g4077.t1 or CRv4_Au5.s7.g13810.t1.
- 5-Methyltetrahydrofolate + L-Homocysteine <-> L-Methionine + 5,6,7,8-Tetrahydrofolate in the mitochondria. 5-Methyltetrahydrofolate:L-homocysteine S-methyltransferase (EC 2.1.1.13), encoded by CRv4_Au5.s6.g12413.t1 or CRv4_Au5.s6.g12413.t2.
- S-Aminomethyldihydrolipoylprotein + H+ + 5,6,7,8-Tetrahydrofolate <-> Dihydrolipolprotein + 5,10-Methylenetetrahydrofolate + Ammonium in the mitochondria. 5,10-Methenyltetrahydrofolate aminomethyltransferase (ammonia-forming), encoded by (CRv4_Au5.s10.g816.t1 and CRv4_Au5.s12.g4121.t1) or (CRv4_Au5.s10.g816.t1 and CRv4_Au5.s3.g11019.t1).
- H+ + 5,10-Methylenetetrahydrofolate + NADH -> 5-Methyltetrahydrofolate + NAD+ in the mitochondria. 5-methyltetrahydrofolate:NAD+ oxidoreductase (EC 1.5.1.20), encoded by CRv4_Au5.s10.g320.t1.
- H+ + 5,10-Methylenetetrahydrofolate + NADPH -> 5-Methyltetrahydrofolate + NADP+ in the mitochondria. 5-methyltetrahydrofolate:NADP+ oxidoreductase, encoded by CRv4_Au5.s10.g320.t1.

Genes: CRv4_Au5.s17.g7362.t1, CRv4_Au5.s12.g4077.t1, CRv4_Au5.s31.g11379.t1, CRv4_Au5.s7.g13810.t1, CRv4_Au5.s6.g12736.t1, CRv4_Au5.s2.g9220.t1, CRv4_Au5.s12.g3076.t1, CRv4_Au5.s6.g12413.t1, CRv4_Au5.s6.g12413.t2, CRv4_Au5.s10.g816.t1, CRv4_Au5.s12.g4121.t1, CRv4_Au5.s3.g11019.t1, CRv4_Au5.s10.g320.t1

Subsystem: One carbon pool by folate